Glutathione metabolism - Blochmannia endosymbiont of Camponotus (Colobopsis) obliquus 757
KEGG pathway ben00480
Organism: Blochmannia endosymbiont of Camponotus (Colobopsis) obliquus 757 (Prokaryotes > Bacteria > Enterobacteria > Blochmanniella)
Projected from a reference pathway through KEGG orthologs, so not all of it need apply to this organism.
Class: Metabolism > Metabolism of other amino acids

Reactions:
- Cys-Gly => Glycine + L-Cysteine. Cys-Gly + H2O <=> L-Cysteine + Glycine (R00899, EC 3.4.11.1). Catalysed by leucyl aminopeptidase: pepA (BOBLI757_035).
- R-S-Cysteinylglycine => S-Substituted L-cysteine + Glycine. R-S-Cysteinylglycine + H2O <=> S-Substituted L-cysteine + Glycine (R04951, EC 3.4.11.1). Catalysed by leucyl aminopeptidase: pepA.
- NADP+ => NADPH. 6-Phospho-D-gluconate + NADP+ <=> D-Ribulose 5-phosphate + CO2 + NADPH + H+ (R01528, EC 1.1.1.44). Catalysed by 6-phosphogluconate dehydrogenase: gnd (BOBLI757_475).
- NADP+ => NADPH. beta-D-Glucose 6-phosphate + NADP+ <=> D-Glucono-1,5-lactone 6-phosphate + NADPH + H+ (R02736, EC 1.1.1.363, 1.1.1.49). Catalysed by glucose-6-phosphate 1-dehydrogenase: zwf (BOBLI757_455).
